One subsystem of 861.5 (emmamglass/PATHGENN), a genome-scale metabolic model of Fusobacterium ulcerans: 15 reactions and 21 genes.
The model file names no subsystems; reactions are grouped by the subsystem or pathway that their identifiers have in BiGG, VMH, KEGG or MetaCyc, so a group may be only a fragment of its pathway.
Identifiers like ful:C4N20_15410 are KEGG genes, often of other species, which seem to stand in for this genome's matching genes.

- Oxaloacetate + Pretyrosine <-> Prephenate + L-Aspartate in the cytosol. L-arogenate:2-oxoglutarate aminotransferase (EC 2.6.1.57, 2.6.1.78), encoded by ful:C4N20_15410 or mdv:C5Q96_00430.
- H+ + Prephenate -> H2O + CO2 + Phenylpyruvate in the cytosol. Prephenate Dehydratase (EC 4.2.1.51, 4.2.1.91), encoded by fva:FV113G1_16900 or ful:C4N20_13790 or ful:C4N20_04715 or ipo:Ilyop_1568.
- NAD + Prephenate -> NADH + CO2 + p-hydroxyphenylpyruvate in the cytosol. Prephenate Dehydrogenase (EC 1.3.1.12), encoded by ful:C4N20_04690.
- D-Erythrose4-phosphate + H2O + Phosphoenolpyruvate -> DAHP + Phosphate in the cytosol. Dahpsyn-Rxn.N (EC 2.5.1.54, 4.1.2.15), encoded by ful:C4N20_04700 or ful:C4N20_08100.
- DAHP -> Phosphate + 5-Dehydroquinate in the cytosol. 3-Dehydroquinate-Synthase-Rxn.D (EC 4.2.3.4), encoded by ful:C4N20_04710.
- 5-Dehydroquinate <-> 3-Dehydroshikimate + H2O in the cytosol. 3-DEHYDROQUINATE-DEHYDRATASE-RXN (EC 4.2.1.10), encoded by ful:C4N20_13395.
- Shikimate + NADP <-> NADPH + H+ + 3-Dehydroshikimate in the cytosol. Shikimate 5-Dehydrogenase (EC 1.1.1.25, 1.1.1.282), encoded by ful:C4N20_13390 or ptp:RCA23_c30470 or cap:CLDAP_13020.
- H+ + Pretyrosine -> H2O + CO2 + L-Phenylalanine in the cytosol. L-Arogenate hydro-lyase (decarboxylating) (EC 4.2.1.51, 4.2.1.91), encoded by fva:FV113G1_16900 or ful:C4N20_13790 or ful:C4N20_04715 or ipo:Ilyop_1568.
- ATP + Shikimate <-> 3-phosphoshikimate + ADP + H+ in the cytosol. ATP:shikimate 3-phosphotransferase (EC 2.7.1.71), encoded by ful:C4N20_14330.
- Phosphoenolpyruvate + 3-phosphoshikimate -> Phosphate + 5-O--1-Carboxyvinyl-3-phosphoshikimate in the cytosol. 3-Phosphoshikimate 1-Carboxyvinyltransferase (EC 2.5.1.19), encoded by ful:C4N20_04695.
- 5-O--1-Carboxyvinyl-3-phosphoshikimate -> Phosphate + Chorismate in the cytosol. Chorismate Synthase (EC 4.2.3.5), encoded by ful:C4N20_04705.
- Chorismate -> Prephenate in the cytosol. Chorismate Mutase (EC 5.4.99.5), encoded by ful:C4N20_16340 or ful:C4N20_04715 or ful:C4N20_14095.
- L-Glutamine + Chorismate -> Pyruvate + L-Glutamate + H+ + Anthranilate in the cytosol. ANS (EC 4.1.3.27), encoded by bxe:Bxe_A0954.
- Anthranilate + PRPP -> N-5-phosphoribosyl-anthranilate + PPi + H+ in the cytosol. ANPRT (EC 2.4.2.18), encoded by daa:AKL17_1428.
- NH3 + Chorismate -> H2O + Pyruvate + H+ + Anthranilate in the cytosol. Chorismate Pyruvate-Lyase (Amino-Accepting; Anthranilate-Forming) (EC 4.1.3.27), encoded by bxe:Bxe_A0954.

Subsystem: Phenylalanine, tyrosine and tryptophan biosynthesis